A KEGG organism pathway
Organism: Pseudomonas kermanshahensis (Prokaryotes > Bacteria > other Gammaproteobacteria > Pseudomonas)
Projected from a reference pathway through KEGG orthologs, so not all of it need apply to this organism.
Only part of this genome's gene assignments is listed here. (part 3 of 3)

## Further reactions
- N-Acetyl-L-glutamate 5-semialdehyde <=> N-Acetyl-L-glutamate 5-phosphate. N-Acetyl-L-glutamate 5-semialdehyde + Orthophosphate + NADP+ <=> N-Acetyl-L-glutamate 5-phosphate + NADPH + H+ (R03443, EC 1.2.1.38). Catalysed by N-acetyl-gamma-glutamyl-phosphate reductase: argC (PZ739_02220), argC (PZ739_16140).
- L-Ornithine <=> Putrescine. L-Ornithine <=> Putrescine + CO2 (R00670, EC 4.1.1.17). Catalysed by ornithine decarboxylase: PZ739_04445.
- L-Ornithine <=> L-Proline. L-Ornithine <=> L-Proline + Ammonia (R00671, EC 4.3.1.12). Catalysed by ornithine cyclodeaminase: PZ739_15565.
- sn-Glycerol 3-phosphate <=> Glycerone phosphate. sn-Glycerol 3-phosphate + NAD+ <=> Glycerone phosphate + NADH + H+ (R00842, EC 1.1.1.94). Catalysed by glycerol-3-phosphate dehydrogenase (NAD(P)+): PZ739_19440.
- sn-Glycerol 3-phosphate <=> Glycerone phosphate. sn-Glycerol 3-phosphate + NADP+ <=> Glycerone phosphate + NADPH + H+ (R00844, EC 1.1.1.94). Catalysed by glycerol-3-phosphate dehydrogenase (NAD(P)+): PZ739_19440.
- sn-Glycerol 3-phosphate <=> Glycerone phosphate. sn-Glycerol 3-phosphate + FAD <=> Glycerone phosphate + FADH2 (R00848, EC 1.1.5.3). Catalysed by glycerol-3-phosphate dehydrogenase: glpD (PZ739_22295).
- sn-Glycerol 3-phosphate <=> 1-Acyl-sn-glycerol 3-phosphate. sn-Glycerol 3-phosphate + Acyl-CoA <=> 1-Acyl-sn-glycerol 3-phosphate + CoA (R00851, EC 2.3.1.15). Catalysed by glycerol-3-phosphate O-acyltransferase: plsB (PZ739_05585).
- sn-Glycerol 3-phosphate <=> 1-Acyl-sn-glycerol 3-phosphate. Acyl phosphate + sn-Glycerol 3-phosphate <=> 1-Acyl-sn-glycerol 3-phosphate + Orthophosphate (R12241, EC 2.3.1.275). Catalysed by acyl phosphate:glycerol-3-phosphate acyltransferase: plsY (PZ739_02020).
- D-Ribulose 5-phosphate <=> D-Xylulose 5-phosphate (R01529, EC 5.1.3.1). Catalysed by ribulose-phosphate 3-epimerase: rpe (PZ739_02140).
- 2-Polyprenyl-6-methoxyphenol <=> 2-Polyprenyl-6-methoxy-1,4-benzoquinone. 2-Polyprenyl-6-methoxyphenol + Oxygen <=> 2-Polyprenyl-6-methoxy-1,4-benzoquinone + H2O (R08773, EC 1.14.13.-). Catalysed by 2-octaprenyl-6-methoxyphenol hydroxylase: ubiH.
- 2-Polyprenyl-6-methoxy-1,4-benzoquinone <=> 2-Polyprenyl-3-methyl-6-methoxy-1,4-benzoquinone. 2-Polyprenyl-6-methoxy-1,4-benzoquinone + S-Adenosyl-L-methionine <=> 2-Polyprenyl-3-methyl-6-methoxy-1,4-benzoquinone + S-Adenosyl-L-homocysteine (R08774). Catalysed by demethylmenaquinone methyltransferase / 2-methoxy-6-polyprenyl-1,4-benzoquinol methylase: ubiE.
- 2-Polyprenyl-3-methyl-6-methoxy-1,4-benzoquinone <=> 2-Polyprenyl-3-methyl-5-hydroxy-6-methoxy-1,4-benzoquinone. 2-Polyprenyl-3-methyl-6-methoxy-1,4-benzoquinone + Reduced acceptor + Oxygen <=> 2-Polyprenyl-3-methyl-5-hydroxy-6-methoxy-1,4-benzoquinone + Acceptor + H2O (R08775, EC 1.14.13.-). Catalysed by 3-demethoxyubiquinol 3-hydroxylase: coq7.
- D-Fructose 1,6-bisphosphate <=> Glycerone phosphate + D-Glyceraldehyde 3-phosphate (R01068, EC 4.1.2.13). Catalysed by fructose-bisphosphate aldolase, class II: fba (PZ739_25490).
- D-Glyceraldehyde 3-phosphate <=> Glycerone phosphate (R01015, EC 5.3.1.1). Catalysed by triosephosphate isomerase (TIM): tpiA (PZ739_24275).
- D-Glyceraldehyde 3-phosphate <=> 3-Phospho-D-glyceroyl phosphate. D-Glyceraldehyde 3-phosphate + Orthophosphate + NAD+ <=> 3-Phospho-D-glyceroyl phosphate + NADH + H+ (R01061, EC 1.2.1.12). Catalysed by glyceraldehyde 3-phosphate dehydrogenase (phosphorylating): gap (PZ739_04990), PZ739_08295.
- D-Glyceraldehyde 3-phosphate + D-Fructose 6-phosphate <=> D-Erythrose 4-phosphate + D-Xylulose 5-phosphate. D-Fructose 6-phosphate + D-Glyceraldehyde 3-phosphate <=> D-Erythrose 4-phosphate + D-Xylulose 5-phosphate (R01067, EC 2.2.1.1). Catalysed by transketolase: tkt (PZ739_25515).
- D-Glyceraldehyde 3-phosphate + Sedoheptulose 7-phosphate <=> D-Xylulose 5-phosphate + D-Ribose 5-phosphate. Sedoheptulose 7-phosphate + D-Glyceraldehyde 3-phosphate <=> D-Ribose 5-phosphate + D-Xylulose 5-phosphate (R01641, EC 2.2.1.1). Catalysed by transketolase: tkt.
- D-Ribose 5-phosphate <=> 5-Phospho-alpha-D-ribose 1-diphosphate. ATP + D-Ribose 5-phosphate <=> AMP + 5-Phospho-alpha-D-ribose 1-diphosphate (R01049, EC 2.7.6.1). Catalysed by ribose-phosphate pyrophosphokinase: PZ739_03705.
- D-Ribose 5-phosphate <=> D-Ribulose 5-phosphate (R01056, EC 5.3.1.6). Catalysed by ribose 5-phosphate isomerase A: rpiA (PZ739_26510).
- D-Glyceraldehyde 3-phosphate + Sedoheptulose 7-phosphate <=> D-Erythrose 4-phosphate + D-Fructose 6-phosphate. Sedoheptulose 7-phosphate + D-Glyceraldehyde 3-phosphate <=> D-Erythrose 4-phosphate + D-Fructose 6-phosphate (R08575, EC 2.2.1.2). Catalysed by transaldolase: tal (PZ739_08390).
- D-Fructose 6-phosphate <=> D-Fructose 1,6-bisphosphate. D-Fructose 1,6-bisphosphate + H2O <=> D-Fructose 6-phosphate + Orthophosphate (R00762, EC 3.1.3.11). Catalysed by fructose-1,6-bisphosphatase I: PZ739_25905.
- 2-Oxoadipate <=> Glutaryl-CoA. 2-Oxoadipate + CoA + NAD+ <=> Glutaryl-CoA + CO2 + NADH + H+ (R01933, EC 1.2.1.-). Catalysed by dihydrolipoyl dehydrogenase: lpdA; 2-oxoglutarate dehydrogenase E2 component (dihydrolipoamide succinyltransferase): odhB.
- Glutaryl-CoA <=> Crotonoyl-CoA. Glutaryl-CoA + Electron-transferring flavoprotein <=> Crotonoyl-CoA + Reduced electron-transferring flavoprotein + CO2 (R02488, EC 1.3.8.6). Catalysed by glutaryl-CoA dehydrogenase: PZ739_00675.
- Indole <=> L-Tryptophan. L-Serine + Indole <=> L-Tryptophan + H2O (R00674, EC 4.2.1.20). Catalysed by tryptophan synthase alpha chain: trpA; tryptophan synthase beta chain: trpB.
- Shikimate <=> 3-Dehydroshikimate. Shikimate + PQQ <=> 3-Dehydroshikimate + PQQH2 (R02415, EC 1.1.5.8). Catalysed by quinate dehydrogenase (quinone): PZ739_15775.
- L-Arginine <=> L-Citrulline. L-Arginine + H2O <=> L-Citrulline + Ammonia (R00552, EC 3.5.3.6). Catalysed by arginine deiminase: arcA (PZ739_04950).
- L-Arginine <=> Agmatine. L-Arginine <=> Agmatine + CO2 (R00566, EC 4.1.1.19). Catalysed by arginine decarboxylase: PZ739_19240; arginine decarboxylase: speA (PZ739_02945).
- Agmatine <=> Putrescine. Agmatine + H2O <=> Putrescine + Urea (R01157, EC 3.5.3.11). Catalysed by agmatinase: speB (PZ739_16785).
- Agmatine <=> N-Carbamoylputrescine. Agmatine + H2O <=> N-Carbamoylputrescine + Ammonia (R01416, EC 3.5.3.12). Catalysed by agmatine deiminase: aguA (PZ739_01320), PZ739_23765, PZ739_23780.
- Prephenate <=> 3-(4-Hydroxyphenyl)pyruvate. Prephenate + NAD+ <=> 3-(4-Hydroxyphenyl)pyruvate + CO2 + NADH + H+ (R01728, EC 1.3.1.12). Catalysed by cyclohexadieny/prephenate dehydrogenase / 3-phosphoshikimate 1-carboxyvinyltransferase: PZ739_06750.
- Isocitrate <=> Oxalosuccinate. Isocitrate + NADP+ <=> Oxalosuccinate + NADPH + H+ (R01899, EC 1.1.1.42). Catalysed by isocitrate dehydrogenase: icd (PZ739_18750), PZ739_18755.
- Oxalosuccinate <=> 2-Oxoglutarate. Oxalosuccinate <=> 2-Oxoglutarate + CO2 (R00268, EC 1.1.1.42). Catalysed by isocitrate dehydrogenase: icd, PZ739_18755.
- (S)-Malate <=> Oxaloacetate. (S)-Malate + Quinone <=> Oxaloacetate + Hydroquinone (R00361, EC 1.1.5.4). Catalysed by malate dehydrogenase (quinone): mqo (PZ739_03825), mqo (PZ739_08145), mqo (PZ739_15350), mqo (PZ739_21455).
- (S)-Malate <=> Fumarate. (S)-Malate <=> Fumarate + H2O (R01082, EC 4.2.1.2). Catalysed by fumarate hydratase, class I: PZ739_22915; fumarate hydratase, class II: PZ739_04660, PZ739_06675.
- D-Glucose 1-phosphate <=> alpha-D-Glucose 6-phosphate (R00959, EC 5.4.2.2). Catalysed by phosphoglucomutase: pgm (PZ739_15830).
- alpha-D-Glucose 6-phosphate <=> beta-D-Glucose 6-phosphate (R02739, EC 5.1.3.15, 5.3.1.9). Catalysed by glucose-6-phosphate 1-epimerase: PZ739_27415; glucose-6-phosphate isomerase: pgi (PZ739_06970), pgi (PZ739_24190).
- beta-D-Glucose 6-phosphate <=> D-Glucono-1,5-lactone 6-phosphate. beta-D-Glucose 6-phosphate + NADP+ <=> D-Glucono-1,5-lactone 6-phosphate + NADPH + H+ (R02736, EC 1.1.1.363, 1.1.1.49). Catalysed by glucose-6-phosphate 1-dehydrogenase: zwf (PZ739_05050), zwf (PZ739_18900), zwf (PZ739_27535).
- D-Glucono-1,5-lactone 6-phosphate <=> 6-Phospho-D-gluconate. D-Glucono-1,5-lactone 6-phosphate + H2O <=> 6-Phospho-D-gluconate (R02035, EC 3.1.1.31). Catalysed by 6-phosphogluconolactonase: pgl (PZ739_05055); 6-phosphogluconolactonase: PZ739_07820.
- 6-Phospho-D-gluconate <=> D-Ribulose 5-phosphate. 6-Phospho-D-gluconate + NADP+ <=> D-Ribulose 5-phosphate + CO2 + NADPH + H+ (R01528, EC 1.1.1.44). Catalysed by 6-phosphogluconate dehydrogenase: gnd (PZ739_18905).
- 6-Phospho-D-gluconate <=> D-Ribulose 5-phosphate. 6-Phospho-D-gluconate + NAD+ <=> D-Ribulose 5-phosphate + CO2 + NADH + H+ (R10221, EC 1.1.1.343). Catalysed by 6-phosphogluconate dehydrogenase: gnd.
- beta-D-Glucose 6-phosphate <=> D-Glucono-1,5-lactone 6-phosphate. beta-D-Glucose 6-phosphate + NAD+ <=> D-Glucono-1,5-lactone 6-phosphate + NADH + H+ (R10907, EC 1.1.1.363). Catalysed by glucose-6-phosphate 1-dehydrogenase: zwf.
- alpha-D-Glucose 6-phosphate <=> beta-D-Fructose 6-phosphate (R02740, EC 5.3.1.9). Catalysed by glucose-6-phosphate isomerase: pgi.
- alpha-D-Glucose 6-phosphate <=> D-Fructose 6-phosphate (R13199, EC 5.3.1.9). Catalysed by glucose-6-phosphate isomerase: pgi.
- D-Glucose 1-phosphate <=> D-Glucose 6-phosphate (R08639, EC 5.4.2.2). Catalysed by phosphoglucomutase: pgm.
- D-Glucose 6-phosphate <=> D-Glucose. ATP + D-Glucose <=> ADP + D-Glucose 6-phosphate (R00299, EC 2.7.1.2). Catalysed by glucokinase: PZ739_05000.
- D-Gluconic acid <=> 6-Phospho-D-gluconate. ATP + D-Gluconic acid <=> ADP + 6-Phospho-D-gluconate (R01737, EC 2.7.1.12). Catalysed by gluconokinase: PZ739_14865.
- D-Glucose <=> D-Glucono-1,5-lactone. D-Glucose + Ubiquinone <=> D-Glucono-1,5-lactone + Ubiquinol (R06620, EC 1.1.5.2). Catalysed by quinoprotein glucose dehydrogenase: PZ739_22400.
- D-Glucose 6-phosphate <=> D-Fructose 6-phosphate (R00771, EC 5.3.1.9). Catalysed by glucose-6-phosphate isomerase: pgi.
- 1D-myo-Inositol 3-phosphate <=> myo-Inositol. 1D-myo-Inositol 3-phosphate + H2O <=> myo-Inositol + Orthophosphate (R01187, EC 3.1.3.25). Catalysed by myo-inositol-1(or 4)-monophosphatase: suhB (PZ739_04315).
- Starch <=> D-Glucose 1-phosphate. Starch + Orthophosphate <=> Amylose + D-Glucose 1-phosphate (R02111, EC 2.4.1.1). Catalysed by glycogen phosphorylase: PZ739_25910; 4-alpha-glucanotransferase: malQ (PZ739_18930).
- Starch <=> Maltose + Dextrin. Starch <=> Dextrin + Maltose (R02112, EC 3.2.1.1). Catalysed by maltose alpha-D-glucosyltransferase / alpha-amylase: treS (PZ739_18965).
- Maltodextrin <=> Maltose. Maltodextrin + H2O <=> Maltose (R11262, EC 3.2.1.1). Catalysed by maltose alpha-D-glucosyltransferase / alpha-amylase: treS.
- L-Homoserine <=> O-Succinyl-L-homoserine. Succinyl-CoA + L-Homoserine <=> CoA + O-Succinyl-L-homoserine (R01777, EC 2.3.1.46). Catalysed by homoserine O-acetyltransferase/O-succinyltransferase: PZ739_26235.
- O-Succinyl-L-homoserine <=> Succinate + L-Cystathionine. O-Succinyl-L-homoserine + L-Cysteine <=> L-Cystathionine + Succinate (R03260, EC 2.5.1.48). Catalysed by cystathionine gamma-synthase: PZ739_16725.
- Succinate <=> Succinyl-CoA. ATP + Succinate + CoA <=> ADP + Orthophosphate + Succinyl-CoA (R00405, EC 6.2.1.5). Catalysed by succinyl-CoA synthetase alpha subunit: sucD (PZ739_19515); succinyl-CoA synthetase beta subunit: sucC (PZ739_19520).
- Succinate <=> Fumarate. Quinone + Succinate <=> Hydroquinone + Fumarate (R02164, EC 1.3.5.1). Catalysed by succinate dehydrogenase flavoprotein subunit: sdhA (PZ739_19545); succinate dehydrogenase iron-sulfur subunit: PZ739_19540; succinate dehydrogenase cytochrome b subunit: sdhC (PZ739_19555); succinate dehydrogenase membrane anchor subunit: sdhD (PZ739_19550).
- Succinate <=> Succinyl-CoA. Succinyl-CoA + Acetate <=> Acetyl-CoA + Succinate (R10343, EC 2.8.3.18). Catalysed by succinyl-CoA:acetate CoA-transferase: PZ739_00650.
- L-Threonine <=> Glycine. L-Threonine <=> Glycine + Acetaldehyde (R00751, EC 4.1.2.48). Catalysed by threonine aldolase: PZ739_01635.
- L-Threonine <=> 2-Oxobutanoate. L-Threonine <=> 2-Oxobutanoate + Ammonia (R00996, EC 4.3.1.19). Catalysed by threonine dehydratase: ilvA, PZ739_21090; L-serine/L-threonine ammonia-lyase: PZ739_12835.
- Links Echinenone and 3'-Hydroxyechinenone. Echinenone + 2 Reduced ferredoxin + H+ + Oxygen <=> 3'-Hydroxyechinenone + 2 Oxidized ferredoxin + H2O (R07561, EC 1.14.15.24). Catalysed by beta-carotene 3-hydroxylase: PZ739_14025.
- Links 3'-Hydroxyechinenone and Adonixanthin. 3'-Hydroxyechinenone + 2 Reduced ferredoxin + H+ + Oxygen <=> Adonixanthin + 2 Oxidized ferredoxin + H2O (R07569, EC 1.14.15.24). Catalysed by beta-carotene 3-hydroxylase: PZ739_14025.
- Echinenone <=> 3-Hydroxyechinenone. Echinenone + 2 Reduced ferredoxin + H+ + Oxygen <=> 3-Hydroxyechinenone + 2 Oxidized ferredoxin + H2O (R07562, EC 1.14.15.24). Catalysed by beta-carotene 3-hydroxylase: PZ739_14025.
- 3-Hydroxyechinenone <=> Adonixanthin. 3-Hydroxyechinenone + 2 Reduced ferredoxin + H+ + Oxygen <=> Adonixanthin + 2 Oxidized ferredoxin + H2O (R07570, EC 1.14.15.24). Catalysed by beta-carotene 3-hydroxylase: PZ739_14025.
- Penicillin <=> 6-Aminopenicillanate. Penicillin + H2O <=> Carboxylate + 6-Aminopenicillanate (R02170, EC 3.5.1.11). Catalysed by penicillin G amidase: PZ739_26580.
- Fe-coproporphyrin III <=> Coproporphyrin III. Fe-coproporphyrin III + 2 H+ <=> Coproporphyrin III + Fe2+ (R11329, EC 4.99.1.9). Catalysed by protoporphyrin/coproporphyrin ferrochelatase: hemH.
- Aminofructose 6-phosphate <=> Iminoerythrose 4-phosphate. Aminofructose 6-phosphate + D-Ribose 5-phosphate <=> Iminoerythrose 4-phosphate + Sedoheptulose 7-phosphate (R06590, EC 2.2.1.1). Catalysed by transketolase: tkt.
- AMP <=> ADP. ATP + AMP <=> 2 ADP (R00127, EC 2.7.4.3). Catalysed by adenylate kinase: adk (PZ739_05520).
- IMP <=> 1-(5'-Phosphoribosyl)-5-formamido-4-imidazolecarboxamide. IMP + H2O <=> 1-(5'-Phosphoribosyl)-5-formamido-4-imidazolecarboxamide (R01127, EC 3.5.4.10). Catalysed by phosphoribosylaminoimidazolecarboxamide formyltransferase / IMP cyclohydrolase: purH (PZ739_24815).
- IMP <=> Xanthosine 5'-phosphate. IMP + NAD+ + H2O <=> Xanthosine 5'-phosphate + NADH + H+ (R01130, EC 1.1.1.205). Catalysed by IMP dehydrogenase: guaB (PZ739_05095).
- Xanthosine 5'-phosphate <=> Xanthine. Xanthosine 5'-phosphate + Diphosphate <=> Xanthine + 5-Phospho-alpha-D-ribose 1-diphosphate (R02142, EC 2.4.2.22, 2.4.2.8). Catalysed by hypoxanthine phosphoribosyltransferase: PZ739_03805; xanthine phosphoribosyltransferase: PZ739_27105.
- Xanthosine 5'-phosphate <=> Xanthosine. Xanthosine 5'-phosphate + H2O <=> Xanthosine + Orthophosphate (R02719, EC 3.1.3.5). Catalysed by 5'-nucleotidase: PZ739_17500, PZ739_22565; 5'/3'-nucleotidase: surE (PZ739_05800), surE (PZ739_10380).
- Xanthosine <=> Xanthine. Xanthosine + Orthophosphate <=> Xanthine + alpha-D-Ribose 1-phosphate (R02297, EC 2.4.2.1). Catalysed by purine/pyrimidine-nucleoside phosphorylase: PZ739_19760.
- L-Asparagine <=> L-Aspartate. L-Asparagine + H2O <=> L-Aspartate + Ammonia (R00485, EC 3.5.1.1, 3.5.1.38). Catalysed by L-asparaginase: PZ739_02600, PZ739_21885; glutamin-(asparagin-)ase: PZ739_17715.
- Sulfate <=> Adenylyl sulfate. ATP + Sulfate <=> Diphosphate + Adenylyl sulfate (R00529, EC 2.7.7.4). Catalysed by bifunctional enzyme CysN/CysC: cysN (PZ739_23370); sulfate adenylyltransferase subunit 2: cysD (PZ739_23375).
- L-Asparagine <=> L-Aspartate. ATP + L-Aspartate + L-Glutamine + H2O <=> AMP + Diphosphate + L-Asparagine + L-Glutamate (R00578, EC 6.3.5.4). Catalysed by asparagine synthase (glutamine-hydrolysing): PZ739_06655, asnB (PZ739_13885).
- N-Acetylornithine <=> L-Ornithine. N-Acetylornithine + H2O <=> Acetate + L-Ornithine (R00669, EC 3.5.1.16). Catalysed by acetylornithine deacetylase: argE (PZ739_15785), argE (PZ739_26710).
- Ethanol <=> Acetaldehyde. Ethanol + NADP+ <=> Acetaldehyde + NADPH + H+ (R00746, EC 1.1.1.2). Catalysed by alcohol dehydrogenase (NADP+): calA (PZ739_09670).
- Ethanol <=> Acetaldehyde. Ethanol + NAD+ <=> Acetaldehyde + NADH + H+ (R00754, EC 1.1.1.1). Catalysed by S-(hydroxymethyl)glutathione dehydrogenase / alcohol dehydrogenase: PZ739_05780; alcohol dehydrogenase, propanol-preferring: adhP (PZ739_17480).
- 5-Phosphoribosylamine <=> 5-Phospho-alpha-D-ribose 1-diphosphate. 5-Phosphoribosylamine + Diphosphate + L-Glutamate <=> L-Glutamine + 5-Phospho-alpha-D-ribose 1-diphosphate + H2O (R01072, EC 2.4.2.14). Catalysed by amidophosphoribosyltransferase: purF (PZ739_07705).
- L-Leucine <=> 4-Methyl-2-oxopentanoate. L-Leucine + H2O + NAD+ <=> 4-Methyl-2-oxopentanoate + Ammonia + NADH + H+ (R01088, EC 1.4.1.9). Catalysed by leucine dehydrogenase: PZ739_23660.
- L-Leucine <=> 4-Methyl-2-oxopentanoate. L-Leucine + 2-Oxoglutarate <=> 4-Methyl-2-oxopentanoate + L-Glutamate (R01090, EC 2.6.1.42). Catalysed by branched-chain amino acid aminotransferase: PZ739_12760.
- Butanoyl-CoA <=> Crotonoyl-CoA. Butanoyl-CoA + NAD+ <=> Crotonoyl-CoA + NADH + H+ (R01171, EC 1.3.1.44). Catalysed by enoyl-[acyl-carrier protein] reductase / trans-2-enoyl-CoA reductase (NAD+): PZ739_23755.
- Butanoyl-CoA <=> Crotonoyl-CoA. Butanoyl-CoA + FAD <=> FADH2 + Crotonoyl-CoA (R01175, EC 1.3.8.1, 1.3.8.7). Catalysed by butyryl-CoA dehydrogenase: PZ739_08660; acyl-CoA dehydrogenase: PZ739_09715, PZ739_11245, PZ739_14540, PZ739_16635.
- alpha-D-Glucose <=> beta-D-Glucose (R01602, EC 5.1.3.3). Catalysed by aldose 1-epimerase: PZ739_16040, PZ739_21855.
- beta-D-Glucose <=> beta-D-Glucose 6-phosphate. ATP + beta-D-Glucose <=> ADP + beta-D-Glucose 6-phosphate (R01600, EC 2.7.1.2). Catalysed by glucokinase: PZ739_05000.
- Apo-[acyl-carrier protein] <=> Acyl-carrier protein. CoA + Apo-[acyl-carrier protein] <=> Adenosine 3',5'-bisphosphate + Acyl-carrier protein (R01625, EC 2.7.8.7). Catalysed by enterobactin synthetase component D / holo-[acyl-carrier protein] synthase: PZ739_21770.
- alpha-D-Glucose <=> alpha-D-Glucose 6-phosphate. ATP + alpha-D-Glucose <=> ADP + alpha-D-Glucose 6-phosphate (R01786, EC 2.7.1.2). Catalysed by glucokinase: PZ739_05000.
- (S)-3-Hydroxybutanoyl-CoA <=> Acetoacetyl-CoA. (S)-3-Hydroxybutanoyl-CoA + NAD+ <=> Acetoacetyl-CoA + NADH + H+ (R01975, EC 1.1.1.35). Catalysed by 3-hydroxyacyl-CoA dehydrogenase / enoyl-CoA hydratase / 3-hydroxybutyryl-CoA epimerase / enoyl-CoA isomerase: fadB (PZ739_08225).
- N-Acetylornithine <=> N-Acetyl-L-glutamate 5-semialdehyde. N-Acetylornithine + 2-Oxoglutarate <=> N-Acetyl-L-glutamate 5-semialdehyde + L-Glutamate (R02283, EC 2.6.1.11). Catalysed by acetylornithine/N-succinyldiaminopimelate aminotransferase: PZ739_01920.
- Prunasin <=> Mandelonitrile. Prunasin + H2O <=> Mandelonitrile + D-Glucose (R02558, EC 3.2.1.21). Catalysed by beta-glucosidase: bglX.
- Prunasin <=> Amygdalin. Prunasin + D-Glucose <=> Amygdalin + H2O (R02985, EC 3.2.1.21). Catalysed by beta-glucosidase: bglX.
- (S)-3-Hydroxybutanoyl-CoA <=> Crotonoyl-CoA. (S)-3-Hydroxybutanoyl-CoA <=> Crotonoyl-CoA + H2O (R03026, EC 4.2.1.17). Catalysed by enoyl-CoA hydratase: PZ739_08665, PZ739_11595, PZ739_14300; 3-hydroxyacyl-CoA dehydrogenase / enoyl-CoA hydratase / 3-hydroxybutyryl-CoA epimerase / enoyl-CoA isomerase: fadB.
- (S)-2-Methylbutanoyl-CoA <=> 2-Methylbut-2-enoyl-CoA. (S)-2-Methylbutanoyl-CoA + Acceptor <=> 2-Methylbut-2-enoyl-CoA + Reduced acceptor (R03172, EC 1.3.8.1, 1.3.8.7). Catalysed by butyryl-CoA dehydrogenase: PZ739_08660; acyl-CoA dehydrogenase: PZ739_09715, PZ739_11245, PZ739_14540, PZ739_16635.
- Links (S)-2-Methylbutanoyl-CoA and CoA. (S)-2-Methylbutanoyl-CoA + Enzyme N6-(dihydrolipoyl)lysine <=> CoA + [Dihydrolipoyllysine-residue (2-methylpropanoyl)transferase] S-(2-methylbutanoyl)dihydrolipoyllysine (R03174, EC 2.3.1.168). Catalysed by 2-oxoisovalerate dehydrogenase E2 component (dihydrolipoyl transacylase): PZ739_20555.
- (S,S)-Butane-2,3-diol <=> (S)-Acetoin. (S,S)-Butane-2,3-diol + NAD+ <=> (S)-Acetoin + NADH + H+ (R03707, EC 1.1.1.76). Catalysed by meso-butanediol dehydrogenase / (S,S)-butanediol dehydrogenase / diacetyl reductase: PZ739_11670.
- 5-Phosphoribosylamine <=> 5'-Phosphoribosylglycinamide. ATP + 5-Phosphoribosylamine + Glycine <=> ADP + Orthophosphate + 5'-Phosphoribosylglycinamide (R04144, EC 6.3.4.13). Catalysed by phosphoribosylamine---glycine ligase: purD (PZ739_24820).
- 5'-Phosphoribosylglycinamide <=> 5'-Phosphoribosyl-N-formylglycinamide. 10-Formyltetrahydrofolate + 5'-Phosphoribosylglycinamide <=> Tetrahydrofolate + 5'-Phosphoribosyl-N-formylglycinamide (R04325, EC 2.1.2.2). Catalysed by phosphoribosylglycinamide formyltransferase 1: purN (PZ739_06235).
- 5'-Phosphoribosyl-N-formylglycinamide <=> 2-(Formamido)-N1-(5'-phosphoribosyl)acetamidine. ATP + 5'-Phosphoribosyl-N-formylglycinamide + L-Glutamine + H2O <=> ADP + Orthophosphate + 2-(Formamido)-N1-(5'-phosphoribosyl)acetamidine + L-Glutamate (R04463, EC 6.3.5.3). Catalysed by phosphoribosylformylglycinamidine synthase: purL (PZ739_05135).
- 2-(Formamido)-N1-(5'-phosphoribosyl)acetamidine <=> Aminoimidazole ribotide. ATP + 2-(Formamido)-N1-(5'-phosphoribosyl)acetamidine <=> ADP + Orthophosphate + Aminoimidazole ribotide (R04208, EC 6.3.3.1). Catalysed by phosphoribosylformylglycinamidine cyclo-ligase: purM (PZ739_06240).
- Aminoimidazole ribotide <=> 5-Carboxyamino-1-(5-phospho-D-ribosyl)imidazole. ATP + Aminoimidazole ribotide + HCO3- <=> ADP + Orthophosphate + 5-Carboxyamino-1-(5-phospho-D-ribosyl)imidazole (R07404, EC 6.3.4.18). Catalysed by 5-(carboxyamino)imidazole ribonucleotide synthase: PZ739_27430.
- 5-Carboxyamino-1-(5-phospho-D-ribosyl)imidazole <=> 1-(5-Phospho-D-ribosyl)-5-amino-4-imidazolecarboxylate (R07405, EC 5.4.99.18). Catalysed by 5-(carboxyamino)imidazole ribonucleotide mutase: purE (PZ739_27435).
- 1-(5-Phospho-D-ribosyl)-5-amino-4-imidazolecarboxylate <=> 1-(5'-Phosphoribosyl)-5-amino-4-(N-succinocarboxamide)-imidazole. ATP + 1-(5-Phospho-D-ribosyl)-5-amino-4-imidazolecarboxylate + L-Aspartate <=> ADP + Orthophosphate + 1-(5'-Phosphoribosyl)-5-amino-4-(N-succinocarboxamide)-imidazole (R04591, EC 6.3.2.6). Catalysed by phosphoribosylaminoimidazole-succinocarboxamide synthase: PZ739_21495.
- 1-(5'-Phosphoribosyl)-5-amino-4-(N-succinocarboxamide)-imidazole <=> 1-(5'-Phosphoribosyl)-5-amino-4-imidazolecarboxamide. 1-(5'-Phosphoribosyl)-5-amino-4-(N-succinocarboxamide)-imidazole <=> Fumarate + 1-(5'-Phosphoribosyl)-5-amino-4-imidazolecarboxamide (R04559, EC 4.3.2.2). Catalysed by adenylosuccinate lyase: purB (PZ739_18775).
- 1-(5'-Phosphoribosyl)-5-amino-4-imidazolecarboxamide <=> 1-(5'-Phosphoribosyl)-5-formamido-4-imidazolecarboxamide. 10-Formyltetrahydrofolate + 1-(5'-Phosphoribosyl)-5-amino-4-imidazolecarboxamide <=> Tetrahydrofolate + 1-(5'-Phosphoribosyl)-5-formamido-4-imidazolecarboxamide (R04560, EC 2.1.2.3). Catalysed by phosphoribosylaminoimidazolecarboxamide formyltransferase / IMP cyclohydrolase: purH.
- 5'-Phosphoribosylglycinamide <=> 5'-Phosphoribosyl-N-formylglycinamide. Formate + ATP + 5'-Phosphoribosylglycinamide <=> ADP + Orthophosphate + 5'-Phosphoribosyl-N-formylglycinamide (R06974, EC 6.3.1.21). Catalysed by phosphoribosylglycinamide formyltransferase 2: purT (PZ739_05280).
- (2S,3S)-3-Hydroxy-2-methylbutanoyl-CoA <=> 2-Methylacetoacetyl-CoA. (2S,3S)-3-Hydroxy-2-methylbutanoyl-CoA + NAD+ <=> 2-Methylacetoacetyl-CoA + NADH + H+ (R04203, EC 1.1.1.35). Catalysed by 3-hydroxyacyl-CoA dehydrogenase / enoyl-CoA hydratase / 3-hydroxybutyryl-CoA epimerase / enoyl-CoA isomerase: fadB.
- (2S,3S)-3-Hydroxy-2-methylbutanoyl-CoA <=> 2-Methylbut-2-enoyl-CoA. (2S,3S)-3-Hydroxy-2-methylbutanoyl-CoA <=> 2-Methylbut-2-enoyl-CoA + H2O (R04204, EC 4.2.1.17). Catalysed by enoyl-CoA hydratase: PZ739_08665, PZ739_11595, PZ739_14300; 3-hydroxyacyl-CoA dehydrogenase / enoyl-CoA hydratase / 3-hydroxybutyryl-CoA epimerase / enoyl-CoA isomerase: fadB.
- 2-Octaprenyl-6-methoxy-1,4-benzoquinone <=> 2-Octaprenyl-3-methyl-6-methoxy-1,4-benzoquinone. 2-Octaprenyl-6-methoxy-1,4-benzoquinone + S-Adenosyl-L-methionine <=> 2-Octaprenyl-3-methyl-6-methoxy-1,4-benzoquinone + S-Adenosyl-L-homocysteine (R04990). Catalysed by demethylmenaquinone methyltransferase / 2-methoxy-6-polyprenyl-1,4-benzoquinol methylase: ubiE.
- Ethanol <=> Acetaldehyde. Ethanol + 2 Ferricytochrome c <=> 2 Ferrocytochrome c + Acetaldehyde + 2 H+ (R05198, EC 1.1.2.8). Catalysed by alcohol dehydrogenase (cytochrome c): exaA (PZ739_11915), pedH (PZ739_11940).
- 2-Octaprenyl-3-methyl-5-hydroxy-6-methoxy-1,4-benzoquinone <=> Ubiquinone-8. 2-Octaprenyl-3-methyl-5-hydroxy-6-methoxy-1,4-benzoquinone + S-Adenosyl-L-methionine <=> Ubiquinone-8 + S-Adenosyl-L-homocysteine (R05614, EC 2.1.1.64). Catalysed by 2-polyprenyl-6-hydroxyphenyl methylase / 3-demethylubiquinone-9 3-methyltransferase: ubiG.
- meso-2,3-Butanediol <=> (R)-Acetoin. meso-2,3-Butanediol + NAD+ <=> (R)-Acetoin + NADH + H+ (R10505, EC 1.1.1.-). Catalysed by meso-butanediol dehydrogenase / (S,S)-butanediol dehydrogenase / diacetyl reductase: PZ739_11670.
- UDP-glucose <=> D-Glucose 1-phosphate. UTP + D-Glucose 1-phosphate <=> Diphosphate + UDP-glucose (R00289, EC 2.7.7.9). Catalysed by UTP--glucose-1-phosphate uridylyltransferase: galU (PZ739_06905), galU (PZ739_18095).
- (S)-3-Methyl-2-oxopentanoic acid + Enzyme N6-(lipoyl)lysine <=> [Dihydrolipoyllysine-residue (2-methylpropanoyl)transferase] S-(2-methylbutanoyl)dihydrolipoyllysine + CO2 (R04225, EC 1.2.4.4). Catalysed by 2-oxoisovalerate dehydrogenase E1 component subunit alpha: PZ739_20545; 2-oxoisovalerate dehydrogenase E1 component subunit beta: PZ739_20550.
- Enzyme N6-(dihydrolipoyl)lysine + NAD+ <=> Enzyme N6-(lipoyl)lysine + NADH + H+ (R07618, EC 1.8.1.4). Catalysed by dihydrolipoyl dehydrogenase: lpdA.

## Other genes on the map
- glpE (PZ739_02055): thiosulfate sulfurtransferase GlpE [K02439; EC 2.8.1.1]
- plsX (PZ739_07465): phosphate acyltransferase PlsX [K03621; EC 2.3.1.274]
- PZ739_17350: SidA\/IucD\/PvdA family monooxygenase [K10531; EC 1.14.13.195, 1.14.13.196]
- aguB (PZ739_23770): N-carbamoylputrescine amidase [K12251; EC 3.5.1.53]

This pathway is Biosynthesis of secondary metabolites - Pseudomonas kermanshahensis.
KEGG pathway pkm01110

## Modules complete in this genome
- Valine/isoleucine biosynthesis, pyruvate => valine / 2-oxobutanoate => isoleucine (M00019)
- Cysteine biosynthesis, serine => cysteine (M00021)
- Shikimate pathway, phosphoenolpyruvate + erythrose-4P => chorismate (M00022)
- Tryptophan biosynthesis, chorismate => tryptophan (M00023)
- Phenylalanine biosynthesis, chorismate => phenylpyruvate => phenylalanine (M00024)
- Riboflavin biosynthesis, plants and bacteria, GTP => riboflavin/FMN/FAD (M00125)
- Histidine biosynthesis, PRPP => histidine (M00026)
- Tyrosine biosynthesis, chorismate => arogenate => tyrosine (M00040)
- Glyoxylate cycle (M00012)
- Ubiquinone biosynthesis, prokaryotes, chorismate (+ polyprenyl-PP) => ubiquinol (M00117)
- Threonine biosynthesis, aspartate => homoserine => threonine (M00018)
- Heme biosynthesis, plants and bacteria, glutamate => heme (M00121)
- Leucine biosynthesis, 2-oxoisovalerate => 2-oxoisocaproate (M00432)
- Siroheme biosynthesis, glutamyl-tRNA => siroheme (M00846)
- dTDP-L-Rha biosynthesis, Glc-1P => dTDP-L-Rha (M00793)

## Related pathways
- Glycolysis / Gluconeogenesis; Citrate cycle (TCA cycle); Pentose phosphate pathway; Ascorbate and aldarate metabolism; Ubiquinone and other terpenoid-quinone biosynthesis; Arginine biosynthesis; Purine metabolism; Alanine, aspartate and glutamate metabolism; Glycine, serine and threonine metabolism; Monobactam biosynthesis; Cysteine and methionine metabolism; Valine, leucine and isoleucine degradation; Valine, leucine and isoleucine biosynthesis; Lysine biosynthesis; Carbapenem biosynthesis; Histidine metabolism; Tryptophan metabolism; Phenylalanine, tyrosine and tryptophan biosynthesis; Novobiocin biosynthesis; Phosphonate and phosphinate metabolism; Cyanoamino acid metabolism; Starch and sucrose metabolism; Streptomycin biosynthesis; Polyketide sugar unit biosynthesis; Acarbose and validamycin biosynthesis; Glycerophospholipid metabolism; alpha-Linolenic acid metabolism; Glyoxylate and dicarboxylate metabolism; Butanoate metabolism; Riboflavin metabolism; Pantothenate and CoA biosynthesis; Porphyrin metabolism; Terpenoid backbone biosynthesis; Carotenoid biosynthesis; Biosynthesis of various alkaloids; Biosynthesis of various plant secondary metabolites; Biosynthesis of siderophore group nonribosomal peptides
